Histidine metabolism in Homo sapiens
Subsystem of iHBEC (MSBIDynamics/HMPV-Host-VBOF), a genome-scale metabolic model of Homo sapiens. It holds 9 reactions and 18 genes.
The model file names no subsystems; reactions are grouped by the subsystem or pathway that their identifiers have in BiGG, VMH, KEGG or MetaCyc, so a group may be only a fragment of its pathway.

1. Histidase r, EC 4.3.1.3
   L-Histidine -> Ammonium + Urocanate  (cytosol)
   Genes: HAL

2. Urocanase, EC 4.2.1.49
   H2O + Urocanate -> 4-Imidazolone-5-propanoate  (cytosol)
   Genes: UROC1

3. Imidazolonepropionase, EC 3.5.2.7
   4-Imidazolone-5-propanoate + H2O -> N-Formimidoyl-L-glutamate + H+  (cytosol)
   Genes: AMDHD1

4. Formimidoyltransferase cyclodeaminase, EC 4.3.1.4, 2.1.2.5
   N-Formimidoyl-L-glutamate + H+ + 5,6,7,8-Tetrahydrofolate -> 5-Formiminotetrahydrofolate + L-Glutamate  (cytosol)
   Genes: FTCD or FTCD

5. Histidine decarboxylase, EC 4.1.1.22, 4.1.1.28
   H+ + L-Histidine -> CO2 + Histamine extracellular  (cytosol)
   Genes: DDC or HDC

6. S-Adenosyl-L-methionine:histamine N-tele-methyltransferase, EC 2.1.1.8
   S-Adenosyl-L-methionine + Histamine extracellular -> S-Adenosyl-L-homocysteine + H+ + N-Methylhistamine  (cytosol)
   Genes: HNMT

7. N-Methylhistamine:oxygen oxidoreductase (deaminating)
   H2O + N-Methylhistamine + O2 -> 3-Methylimidazole acetaldehyde + Hydrogen peroxide + Ammonium  (cytosol)
   Genes: AOC1 or AOC3 or AOC2 or AOC2

8. 3-Methylimidazole acetaldehyde:NAD+ oxidoreductase
   3-Methylimidazole acetaldehyde + H2O + NAD+ -> 3-Methylimidazoleacetic acid + 2 H+ + NADH  (cytosol)
   Genes: ALDH1A3 or ALDH3A1 or MAOB or ALDH3B2 or ALDH3B1

9. Phosphoribosylpyrophosphate synthetase, EC 2.7.6.1
   ATP + Alpha-D-Ribose 5-phosphate <-> AMP + H+ + 5-Phospho-alpha-D-ribose 1-diphosphate  (cytosol)
   Genes: PRPS1 or PRPS2 or PRPS1L1 or PRPS1L1

Genes: FTCD, HAL, DDC, HDC, AMDHD1, ALDH1A3, ALDH3A1, MAOB, ALDH3B2, ALDH3B1, AOC1, AOC3, AOC2, PRPS1, PRPS2, PRPS1L1, HNMT, UROC1